# Caprolactam degradation - Mycolicibacterium smegmatis INHR1
KEGG pathway msn00930
Organism: Mycolicibacterium smegmatis INHR1 (Prokaryotes > Bacteria > Actinomycetota > Mycolicibacterium)
Projected from a reference pathway through KEGG orthologs, so not all of it need apply to this organism.
Class: Metabolism > Xenobiotics biodegradation and metabolism

Reactions
* Cyclohexanone => epsilon-Caprolactone. Cyclohexanone + Oxygen + NADPH + H+ <=> epsilon-Caprolactone + NADP+ + H2O (R02231, EC 1.14.13.22). Catalysed by cyclohexanone monooxygenase: LI99_12775, LI99_27820.
* epsilon-Caprolactone => 6-Hydroxyhexanoic acid. epsilon-Caprolactone + H2O <=> 6-Hydroxyhexanoic acid (R03751, EC 3.1.1.17, 3.1.1.83). Catalysed by gluconolactonase: LI99_06345; epsilon-lactone hydrolase: LI99_14985.
* Adipyl-CoA => 5-Carboxy-2-pentenoyl-CoA. Adipyl-CoA + FAD <=> 5-Carboxy-2-pentenoyl-CoA + FADH2 (R06943, EC 1.3.99.-). Catalysed by acyl-CoA dehydrogenase: LI99_10980.
* 5-Carboxy-2-pentenoyl-CoA => (3S)-3-Hydroxyadipyl-CoA. 5-Carboxy-2-pentenoyl-CoA + H2O <=> (3S)-3-Hydroxyadipyl-CoA (R06942, EC 4.2.1.17). Catalysed by enoyl-CoA hydratase: LI99_05205, LI99_11575, LI99_15615, LI99_23290, LI99_26100; 3-hydroxyacyl-CoA dehydrogenase / enoyl-CoA hydratase / 3-hydroxybutyryl-CoA epimerase: LI99_28290.
* (3S)-3-Hydroxyadipyl-CoA => 3-Oxoadipyl-CoA. (3S)-3-Hydroxyadipyl-CoA + NAD+ <=> 3-Oxoadipyl-CoA + NADH + H+ (R06941, EC 1.1.1.35). Catalysed by 3-hydroxyacyl-CoA dehydrogenase / enoyl-CoA hydratase / 3-hydroxybutyryl-CoA epimerase: LI99_28290.
* Cyclohexyl isocyanide => N-Cyclohexylformamide. N-Cyclohexylformamide <=> Cyclohexyl isocyanide + H2O (R05771, EC 4.2.1.103). Catalysed by cyclohexyl-isocyanide hydratase: LI99_16750.
* Cyclohexane => Cyclohexanol. Cyclohexane + Oxygen + NADH + H+ <=> Cyclohexanol + NAD+ + H2O (R06945, EC 1.14.15.3). Catalysed by alkane 1-monooxygenase: LI99_09170.

Compounds on the reference map, across all species
Cyclohexanone; Cyclohexylamine; Cyclohexanol; 2-Hydroxycyclohexan-1-one; N-(6-Aminohexanoyl)-6-aminohexanoate; epsilon-Caprolactone; 3-Oxoadipyl-CoA; 6-Aminohexanoate; Cyclohexylsulfamate; 6-Hydroxyhexan-6-olide; trans-1,2-Cyclohexanediol; 1,8-Diazacyclotetradecane-2,9-dione; Adipate semialdehyde; 6-Hydroxyhexanoic acid; Adipate; Cyclohexane-1,2-dione; epsilon-Caprolactam; Cyclohexane; N-Cyclohexylformamide; Cyclohexyl isocyanide; cis-1,2-Cyclohexanediol; Adipyl-CoA; 5-Carboxy-2-pentenoyl-CoA; (3S)-3-Hydroxyadipyl-CoA; [N-(6-Aminohexanoyl)]n; 6-Aminohexanoate cyclic oligomer

Related pathways
* Benzoate degradation
